# Valine, leucine and isoleucine biosynthesis - Methanobacterium sp. BRmetb2
KEGG pathway mett00290
Organism: Methanobacterium sp. BRmetb2 (Prokaryotes > Archaea > Methanobacteriota > Methanobacterium)
Derived from the reference map by orthology, which does not show that the pathway is active here.
Class: Metabolism > Amino acid metabolism

Valine/isoleucine biosynthesis, pyruvate => valine / 2-oxobutanoate => isoleucine (module M00019, complete in this genome)
1) Pyruvate => (S)-2-Acetolactate. (S)-2-Acetolactate + CO2 <=> 2 Pyruvate (R00226, EC 2.2.1.6). Catalysed by acetolactate synthase I/II/III large subunit: ilvB (CIT01_05525), CIT01_06680; acetolactate synthase I/III small subunit: ilvN (CIT01_05520).
2) (S)-2-Acetolactate <=> 3-Hydroxy-3-methyl-2-oxobutanoic acid (R05071, EC 1.1.1.86). Catalysed by ketol-acid reductoisomerase: CIT01_05515.
3) 3-Hydroxy-3-methyl-2-oxobutanoic acid <=> (R)-2,3-Dihydroxy-3-methylbutanoate. (R)-2,3-Dihydroxy-3-methylbutanoate + NADP+ <=> 3-Hydroxy-3-methyl-2-oxobutanoic acid + NADPH + H+ (R04440, EC 1.1.1.86). Catalysed by ketol-acid reductoisomerase: CIT01_05515.
  Alternative to steps 2-3: (S)-2-Acetolactate => (R)-2,3-Dihydroxy-3-methylbutanoate. (R)-2,3-Dihydroxy-3-methylbutanoate + NADP+ <=> (S)-2-Acetolactate + NADPH + H+ (R04439, EC 1.1.1.86). Catalysed by ketol-acid reductoisomerase: CIT01_05515.
4) (R)-2,3-Dihydroxy-3-methylbutanoate => 3-Methyl-2-oxobutanoic acid. (R)-2,3-Dihydroxy-3-methylbutanoate <=> 3-Methyl-2-oxobutanoic acid + H2O (R04441, EC 4.2.1.9). Catalysed by dihydroxy-acid dehydratase: ilvD (CIT01_05550).
5) 3-Methyl-2-oxobutanoic acid => L-Valine. L-Valine + 2-Oxoglutarate <=> 3-Methyl-2-oxobutanoic acid + L-Glutamate (R01214, EC 2.6.1.42). Catalysed by branched-chain amino acid aminotransferase: CIT01_05490.
6) New starting compound: 2-Oxobutanoate => (S)-2-Aceto-2-hydroxybutanoate. Pyruvate + 2-Oxobutanoate <=> (S)-2-Aceto-2-hydroxybutanoate + CO2 (R08648, EC 2.2.1.6). Catalysed by acetolactate synthase I/II/III large subunit: ilvB, CIT01_06680; acetolactate synthase I/III small subunit: ilvN.
7) (S)-2-Aceto-2-hydroxybutanoate <=> (R)-3-Hydroxy-3-methyl-2-oxopentanoate (R05069, EC 1.1.1.86). Catalysed by ketol-acid reductoisomerase: CIT01_05515.
8) (R)-3-Hydroxy-3-methyl-2-oxopentanoate <=> (R)-2,3-Dihydroxy-3-methylpentanoate. (R)-2,3-Dihydroxy-3-methylpentanoate + NADP+ <=> (R)-3-Hydroxy-3-methyl-2-oxopentanoate + NADPH + H+ (R05068, EC 1.1.1.86). Catalysed by ketol-acid reductoisomerase: CIT01_05515.
9) (R)-2,3-Dihydroxy-3-methylpentanoate => (S)-3-Methyl-2-oxopentanoic acid. (R)-2,3-Dihydroxy-3-methylpentanoate <=> (S)-3-Methyl-2-oxopentanoic acid + H2O (R05070, EC 4.2.1.9). Catalysed by dihydroxy-acid dehydratase: ilvD.
10) (S)-3-Methyl-2-oxopentanoic acid => L-Isoleucine. L-Isoleucine + 2-Oxoglutarate <=> (S)-3-Methyl-2-oxopentanoic acid + L-Glutamate (R02199, EC 2.6.1.42). Catalysed by branched-chain amino acid aminotransferase: CIT01_05490.

Isoleucine biosynthesis, pyruvate => 2-oxobutanoate (module M00535, complete in this genome)
1) Pyruvate => (R)-2-Methylmalate. Acetyl-CoA + Pyruvate + H2O <=> (R)-2-Methylmalate + CoA (R07399, EC 2.3.3.21). Catalysed by (R)-citramalate synthase: CIT01_01340.
2) (R)-2-Methylmalate => 2-Methylmaleate. (R)-2-Methylmalate <=> 2-Methylmaleate + H2O (R03896, EC 4.2.1.35). Catalysed by 3-isopropylmalate/(R)-2-methylmalate dehydratase large subunit: CIT01_05300; 3-isopropylmalate/(R)-2-methylmalate dehydratase small subunit: CIT01_05305.
3) 2-Methylmaleate => D-erythro-3-Methylmalate. 2-Methylmaleate + H2O <=> D-erythro-3-Methylmalate (R03898, EC 4.2.1.35). Catalysed by 3-isopropylmalate/(R)-2-methylmalate dehydratase large subunit: CIT01_05300; 3-isopropylmalate/(R)-2-methylmalate dehydratase small subunit: CIT01_05305.
4) D-erythro-3-Methylmalate => 2-Oxobutanoate. 2-Oxobutanoate + CO2 + NADH + H+ <=> D-erythro-3-Methylmalate + NAD+ (R00994, EC 1.1.1.85). Catalysed by 3-isopropylmalate dehydrogenase: CIT01_05310.

Leucine biosynthesis, 2-oxoisovalerate => 2-oxoisocaproate (module M00432, complete in this genome)
1) 3-Methyl-2-oxobutanoic acid + Acetyl-CoA => alpha-Isopropylmalate. alpha-Isopropylmalate + CoA <=> Acetyl-CoA + 3-Methyl-2-oxobutanoic acid + H2O (R01213, EC 2.3.3.13). Catalysed by 2-isopropylmalate synthase: CIT01_05720.
2) alpha-Isopropylmalate <=> (2R,3S)-3-Isopropylmalate. alpha-Isopropylmalate <=> 2-Isopropylmaleate + H2O (R03968, EC 4.2.1.33). Catalysed by 3-isopropylmalate/(R)-2-methylmalate dehydratase large subunit: CIT01_05300; 3-isopropylmalate/(R)-2-methylmalate dehydratase small subunit: CIT01_05305. Then: (2R,3S)-3-Isopropylmalate <=> 2-Isopropylmaleate + H2O (R04001, EC 4.2.1.33). Catalysed by 3-isopropylmalate/(R)-2-methylmalate dehydratase large subunit: CIT01_05300; 3-isopropylmalate/(R)-2-methylmalate dehydratase small subunit: CIT01_05305.
3) (2R,3S)-3-Isopropylmalate => 4-Methyl-2-oxopentanoate. (2R,3S)-3-Isopropylmalate + NAD+ <=> (2S)-2-Isopropyl-3-oxosuccinate + NADH + H+ (R04426, EC 1.1.1.85). Catalysed by 3-isopropylmalate dehydrogenase: CIT01_05310. Then: 4-Methyl-2-oxopentanoate + CO2 <=> (2S)-2-Isopropyl-3-oxosuccinate (R01652). Non-enzymatic.

Further reactions
  L-Leucine <=> 4-Methyl-2-oxopentanoate. L-Leucine + 2-Oxoglutarate <=> 4-Methyl-2-oxopentanoate + L-Glutamate (R01090, EC 2.6.1.42). Catalysed by branched-chain amino acid aminotransferase: CIT01_05490.

Modules complete in this genome
  Valine/isoleucine biosynthesis, pyruvate => valine / 2-oxobutanoate => isoleucine (M00019)
  Isoleucine biosynthesis, pyruvate => 2-oxobutanoate (M00535)
  Leucine biosynthesis, 2-oxoisovalerate => 2-oxoisocaproate (M00432)
